One subsystem of bin_176 (David-Lee86/min-com-choc), a genome-scale metabolic model of an organism or community that the file does not name: 4 reactions and 3 genes.

- NADH + H2O -> (R)-NADHX in the cytosol. RXN-12754, no gene assigned.
- (R)-NADHX -> (S)-NADHX in the cytosol. (6R)-6beta-hydroxy-1,4,5,6-tetrahydronicotinamide-adenine-dinucleotide 6-epimerase, encoded by (bin_176_contig14_42017_42199_-) or (bin_176_contig12_87122_87400_-) or (bin_176_contig14_41366_41755_-).
- (S)-NADHX + ADP -> H+ + NADH + AMP + phosphate in the cytosol. (6S)-6beta-hydroxy-1,4,5,6-tetrahydronicotinamide-adenine-dinucleotide hydro-lyase (ADP-hydrolysing; NADH-forming), encoded by (bin_176_contig14_42017_42199_-) or (bin_176_contig14_41366_41755_-).
- NADH + H2O -> (S)-NADHX in the cytosol. RXN-12753, no gene assigned.

Subsystem: NADH repair (prokaryotes)